One subsystem of AGORA2 Streptococcus sanguinis SK353, a genome-scale metabolic model of Streptococcus sanguinis SK353, version 2.01: 196 reactions and 51 genes (part 1 of 2).

1. CDPcholine:1-alkenyl-2-acylglycerol cholinephosphotransferase
   1-Alkenyl-2-acylglycerol + CDPcholine <-> Choline plasmalogen + CMP + H+  (cytosol)
   Genes: WP_002898243.1

2. 14-methyl-hexa-decanoyl-ACP[acyl-carrier-protein] transferase, EC 2.3.1.180
   14-methyl-hexa-decanoyl-ACP + CoA <-> acyl carrier protein + fa12coa,Anteiso-C17:0 CoA Anteisoheptadecanoyl-CoA  (cytosol)
   Genes: HMPREF9388_RS10980 or WP_002896882.1
   MetaNetX MNXR53361

3. 2-methylbutanoyl-CoA[acyl-carrier-protein] transferase, EC 2.3.1.180
   2-methylbutanoyl-CoA(4-) + acyl carrier protein <-> 2-methylbutanoyl-ACP,2-methylbutyryl-ACP + CoA  (cytosol)
   Genes: HMPREF9388_RS10980 or WP_002896882.1
   MetaNetX MNXR53357

4. 12-methyl-tetra-decanoyl-ACP[acyl-carrier-protein] transferase, EC 2.3.1.180
   12-methyl-tetra-decanoyl-ACP + CoA <-> acyl carrier protein + fa4coa,Anteiso-C15:0 CoA Anteisopentadecanoyl-CoA  (cytosol)
   Genes: WP_002896882.1 or HMPREF9388_RS10980
   MetaNetX MNXR53360

5. 2-methylpropionyl-CoA[acyl-carrier-protein] transferase, EC 2.3.1.180
   acyl carrier protein + isobutyryl-CoA(4-) <-> 2-methylpropionyl-ACP,isobutyryl-ACP + CoA  (cytosol)
   Genes: WP_002896882.1 or HMPREF9388_RS10980
   MetaNetX MNXR53359

6. 14-methyl-pentadecanoyl-ACP[acyl-carrier-protein] transferase, EC 2.3.1.180
   14-methyl-pentadecanoyl-ACP + CoA <-> acyl carrier protein + fa6coa,Iso-C16:0 CoA Isohexadecanoyl-CoA  (cytosol)
   Genes: WP_002896882.1 or HMPREF9388_RS10980
   MetaNetX MNXR53365

7. 15-methyl-hexa-decanoyl-ACP[acyl-carrier-protein] transferase, EC 2.3.1.180
   15-methyl-hexa-decanoyl-ACP + CoA <-> acyl carrier protein + fa11coa, Iso-C17:0 CoA Isoheptadecanoyl-CoA  (cytosol)
   Genes: WP_002896882.1 or HMPREF9388_RS10980
   MetaNetX MNXR53363

8. 13-methyl-tetra-decanoyl-ACP[acyl-carrier-protein] transferase, EC 2.3.1.180
   13-methyl-tetra-decanoyl-ACP + CoA <-> acyl carrier protein + fa3coa,Iso-C15:0 CoA Isopentadecanoyl-CoA  (cytosol)
   Genes: HMPREF9388_RS10980 or WP_002896882.1
   MetaNetX MNXR53362

9. 12-methyl-tridecanoyl-ACP[acyl-carrier-protein] transferase, EC 2.3.1.180
   12-methyl-tridecanoyl-ACP + CoA <-> acyl carrier protein + fa1coa,Iso-C14:0 CoA Isotetradecanoyl-CoA  (cytosol)
   Genes: HMPREF9388_RS10980 or WP_002896882.1
   MetaNetX MNXR53364

10. 3-methylbutanoyl-CoA[acyl-carrier-protein] transferase, EC 2.3.1.180
   acyl carrier protein + Isovaleryl-CoA <-> 3-methylbutanoyl-ACP,isovaleryl-ACP + CoA  (cytosol)
   Genes: HMPREF9388_RS10980 or WP_002896882.1
   MetaNetX MNXR53358

11. Malonyl CoAacyl carrier protein S malonyltransferase
   acyl carrier protein + Malonyl-CoA -> CoA + Malonyl-[acyl-carrier protein]  (cytosol)
   Genes: WP_002896882.1 or HMPREF9388_RS10980

12. hexadecanoyl-ACP[acyl-carrier-protein] transferase, EC 2.3.1.180
   CoA + Palmitoyl-ACP (n-C16:0ACP) <-> acyl carrier protein + Palmitoyl-CoA (n-C16:0CoA)  (cytosol)
   Genes: WP_002896882.1 or HMPREF9388_RS10980
   MetaNetX MNXR78083

13. stearyl-ACP[acyl-carrier-protein] transferase, EC 2.3.1.180
   CoA + Octadecanoyl-ACP (n-C18:0ACP) <-> acyl carrier protein + Stearoyl-CoA (n-C18:0CoA)  (cytosol)
   Genes: WP_002896882.1 or HMPREF9388_RS10980
   MetaNetX MNXR53368

14. tetradecanoyl-ACP[acyl-carrier-protein] transferase, EC 2.3.1.180
   CoA + Myristoyl-ACP (n-C14:0ACP) <-> acyl carrier protein + Tetradecanoyl-CoA (n-C14:0CoA)  (cytosol)
   Genes: WP_002896882.1 or HMPREF9388_RS10980
   MetaNetX MNXR53366

15. myristoyl-1-acylglycerol-3-phosphate O-acyltransferase, EC 2.3.1.51
   1-tetradecanoyl-sn-glycerol 3-phosphate + Tetradecanoyl-CoA (n-C14:0CoA) -> CoA + 1,2-ditetradecanoyl-sn-glycerol 3-phosphate  (cytosol)
   Genes: WP_002897977.1 or HMPREF9388_RS05585
   MetaNetX MNXR94333

16. CDP-diacylglycerol synthetase (n-C14:0), EC 2.7.7.41
   CTP + H+ + 1,2-ditetradecanoyl-sn-glycerol 3-phosphate -> CDP-1,2-ditetradecanoylglycerol + Diphosphate  (cytosol)
   Genes: HMPREF9388_RS01555 or WP_002899057.1
   MetaNetX MNXR82152

17. Phosphatidylglycerol synthase (n-C14:0), EC 2.7.8.5
   CDP-1,2-ditetradecanoylglycerol + Glycerol 3-phosphate -> CMP + H+ + Phosphatidylglycerophosphate (ditetradecanoyl, n-C14:0)  (cytosol)
   Genes: pgsA [WP_002899412.1] or HMPREF9388_RS00225
   MetaNetX MNXR69693

18. phosphatidylglycerol phosphate phosphatase (n-C14:0), EC 3.1.3.27
   H2O + Phosphatidylglycerophosphate (ditetradecanoyl, n-C14:0) -> Phosphatidylglycerol (ditetradecanoyl, n-C14:0) + phosphate  (cytosol)
   Genes: HMPREF9388_RS05890
   MetaNetX MNXR94243

19. myristoyl-cardiolipin synthase, EC 2.7.8.-
   2 Phosphatidylglycerol (ditetradecanoyl, n-C14:0) <-> cardiolipin (tetratetradecanoyl, n-C14:0) + Glycerol  (cytosol)
   Genes: HMPREF9388_RS00810
   MetaNetX MNXR94338

20. palmitoyl-cardiolipin synthase, EC 2.7.8.-
   2 Phosphatidylglycerol (dihexadecanoyl, n-C16:0) <-> cardiolipin (tetrahexadecanoyl, n-C16:0) + Glycerol  (cytosol)
   Genes: HMPREF9388_RS00810
   MetaNetX MNXR80553

21. stearoyl-cardiolipin synthase, EC 2.7.8.-
   2 Phosphatidylglycerol (dioctadecanoyl, n-C18:0) <-> cardiolipin (tetraoctadecanoyl, n-C18:0) + Glycerol  (cytosol)
   Genes: HMPREF9388_RS00810
   MetaNetX MNXR80555

22. anteisopentadecanoyl-cardiolipin synthase, EC 2.7.8.-
   2 Phosphatidylglycerol (12-methyl-tetradecanoyl, anteiso-C15) <-> cardiolipin (12-methyl-tetradecanoyl, anteiso-C15) + Glycerol  (cytosol)
   Genes: HMPREF9388_RS00810
   MetaNetX MNXR80560

23. anteisoheptadecanoyl-cardiolipin synthase, EC 2.7.8.-
   2 Phosphatidylglycerol (14-methyl-hexadecanoyl, anteiso-C17) <-> cardiolipin (14-methyl-hexadecanoyl, anteiso-C17) + Glycerol  (cytosol)
   Genes: HMPREF9388_RS00810
   MetaNetX MNXR80557

24. isotetradecanoyl-cardiolipin synthase, EC 2.7.8.-
   2 Phosphatidylglycerol (12-methyltridecanoyl, iso-C14) <-> cardiolipin (12-methyl-tridecanoyl, iso-C14) + Glycerol  (cytosol)
   Genes: HMPREF9388_RS00810
   MetaNetX MNXR80558

25. isopentadecanoyl-cardiolipin synthase, EC 2.7.8.-
   2 Phosphatidylglycerol (13-methyltetradecanoyl, iso-C15) <-> cardiolipin (13-methyl-tetradecanoyl, iso-C15) + Glycerol  (cytosol)
   Genes: HMPREF9388_RS00810
   MetaNetX MNXR80559

26. isohexadecanoyl-cardiolipin synthase, EC 2.7.8.-
   2 Phosphatidylglycerol (14-methylpentadecanoyl, iso-C16) <-> cardiolipin (14-methyl-pentadecanoyl, iso-C16) + Glycerol  (cytosol)
   Genes: HMPREF9388_RS00810
   MetaNetX MNXR80561

27. isoheptadecanoyl-cardiolipin synthase, EC 2.7.8.-
   2 Phosphatidylglycerol (15-methyl-hexadecanoyl, iso-C17) <-> cardiolipin (15-methyl-hexadecanoyl, iso-C17) + Glycerol  (cytosol)
   Genes: HMPREF9388_RS00810
   MetaNetX MNXR80556

28. Glycerol dehydrogenase, EC 1.1.1.6
   Glycerol + NAD+ -> glycerone + H+ + NADH  (cytosol)
   Genes: (WP_002898501.1 or HMPREF9388_RS03580) or (WP_002898501.1 or HMPREF9388_RS03580)
   MetaNetX MNXR69172

29. Glycerol Kinase, EC 2.7.1.30
   ATP + Glycerol -> ADP + Glycerol 3-phosphate + H+  (cytosol)
   Genes: WP_002896985.1 or HMPREF9388_RS10470
   Rhea 21647; KEGG R00847; MetaNetX MNXR100348

30. glycerol-3-phosphate acyltransferase (C12:0), EC 2.3.1.15
   Dodecanoyl-ACP (n-C12:0ACP) + Glycerol 3-phosphate -> 1-acyl-sn-glycerol 3-phosphate(2-) + acyl carrier protein  (cytosol)
   Genes: WP_002897506.1 or (HMPREF9388_RS07895 and HMPREF9388_RS02315)
   MetaNetX MNXR55513

31. 1-tetradecanoyl-sn-glycerol 3-phosphate O-acyltransferase (n-C12:0), EC 2.3.1.51
   1-acyl-sn-glycerol 3-phosphate(2-) + Dodecanoyl-ACP (n-C12:0ACP) -> acyl carrier protein + 1,2-didodecanoyl-sn-glycerol 3-phosphate  (cytosol)
   Genes: WP_002897977.1 or HMPREF9388_RS05585
   MetaNetX MNXR68311

32. CDP-diacylglycerol synthetase (n-C12:0), EC 2.7.7.41
   CTP + H+ + 1,2-didodecanoyl-sn-glycerol 3-phosphate -> CDP-1,2-didodecanoylglycerol + Diphosphate  (cytosol)
   Genes: WP_002899057.1 or HMPREF9388_RS01555
   MetaNetX MNXR68647

33. Phosphatidylglycerol synthase (n-C12:0), EC 2.7.8.5
   CDP-1,2-didodecanoylglycerol + Glycerol 3-phosphate -> CMP + H+ + Phosphatidylglycerophosphate (didodecanoyl, n-C12:0)  (cytosol)
   Genes: HMPREF9388_RS00225 or pgsA [WP_002899412.1]
   MetaNetX MNXR69692

34. phosphatidylglycerol phosphate phosphatase (n-C14:0), EC 3.1.3.27
   H2O + Phosphatidylglycerophosphate (didodecanoyl, n-C12:0) -> Phosphatidylglycerol (didodecanoyl, n-C12:0) + phosphate  (cytosol)
   Genes: HMPREF9388_RS05890
   MetaNetX MNXR69680

35. Phosphatidylserine syntase (n-C12:0), EC 2.7.8.8
   CDP-1,2-didodecanoylglycerol + L-serine -> CMP + H+ + phosphatidylserine (didodecanoyl, n-C12:0)  (cytosol)
   Genes: HMPREF9388_RS06900
   MetaNetX MNXR69812

36. Phosphatidylserine decarboxylase (n-C12:0), EC 4.1.1.65
   H+ + phosphatidylserine (didodecanoyl, n-C12:0) -> CO2 + phosphatidylethanolamine (didodecanoyl, n-C12:0)  (cytosol)
   Genes: WP_002897708.1 or HMPREF9388_RS06905
   MetaNetX MNXR84034

37. Lysophospholipase L1 (2-acylglycerophosphotidate, n-C12:0), EC 3.1.1.5
   1-acyl-sn-glycerol 3-phosphate(2-) + H2O -> laurate + Glycerol 3-phosphate + H+  (cytosol)
   Genes: HMPREF9388_RS01645
   MetaNetX MNXR3269

38. glycerol-3-phosphate acyltransferase (C14:0), EC 2.3.1.15
   Glycerol 3-phosphate + Myristoyl-ACP (n-C14:0ACP) -> 1-tetradecanoyl-sn-glycerol 3-phosphate + acyl carrier protein  (cytosol)
   Genes: WP_002897506.1 or (HMPREF9388_RS07895 and HMPREF9388_RS02315)
   MetaNetX MNXR69065

39. 1-tetradecanoyl-sn-glycerol 3-phosphate O-acyltransferase (n-C14:0), EC 2.3.1.51
   1-tetradecanoyl-sn-glycerol 3-phosphate + Myristoyl-ACP (n-C14:0ACP) -> acyl carrier protein + 1,2-ditetradecanoyl-sn-glycerol 3-phosphate  (cytosol)
   Genes: HMPREF9388_RS05585 or WP_002897977.1
   MetaNetX MNXR81582

40. Lysophospholipase L1 (2-acylglycerophosphotidate, n-C14:0), EC 3.1.1.5
   1-tetradecanoyl-sn-glycerol 3-phosphate + H2O -> Glycerol 3-phosphate + H+ + tetradecanoate (n-C14:0)  (cytosol)
   Genes: HMPREF9388_RS01645
   MetaNetX MNXR3270

41. glycerol-3-phosphate acyltransferase (C14:1), EC 2.3.1.15
   Glycerol 3-phosphate + cis-tetradec-7-enoyl-[acyl-carrier protein] (n-C14:1) -> 1-tetradec-7-enoyl-sn-glycerol 3-phosphate + acyl carrier protein  (cytosol)
   Genes: WP_002897506.1 or (HMPREF9388_RS07895 and HMPREF9388_RS02315)
   MetaNetX MNXR69066

42. 1-tetradec-7-enoyl-sn-glycerol 3-phosphate O-acyltransferase (n-C14:1), EC 2.3.1.51
   1-tetradec-7-enoyl-sn-glycerol 3-phosphate + cis-tetradec-7-enoyl-[acyl-carrier protein] (n-C14:1) -> acyl carrier protein + 1,2-ditetradec-7-enoyl-sn-glycerol 3-phosphate  (cytosol)
   Genes: HMPREF9388_RS05585 or WP_002897977.1
   MetaNetX MNXR68313

43. CDP-diacylglycerol synthetase (n-C14:1), EC 2.7.7.41
   CTP + H+ + 1,2-ditetradec-7-enoyl-sn-glycerol 3-phosphate -> CDP-1,2-ditetradec-7-enoylglycerol + Diphosphate  (cytosol)
   Genes: HMPREF9388_RS01555 or WP_002899057.1
   MetaNetX MNXR68649

44. Phosphatidylglycerol synthase (n-C14:1), EC 2.7.8.5
   CDP-1,2-ditetradec-7-enoylglycerol + Glycerol 3-phosphate -> CMP + H+ + Phosphatidylglycerophosphate (ditetradec-7-enoyl, n-C14:1)  (cytosol)
   Genes: HMPREF9388_RS00225 or pgsA [WP_002899412.1]
   MetaNetX MNXR69694

45. phosphatidylglycerol phosphate phosphatase (n-C14:1), EC 3.1.3.27
   H2O + Phosphatidylglycerophosphate (ditetradec-7-enoyl, n-C14:1) -> Phosphatidylglycerol (ditetradec-7-enoyl, n-C14:1) + phosphate  (cytosol)
   Genes: HMPREF9388_RS05890
   MetaNetX MNXR94244

46. Phosphatidylserine syntase (n-C14:1), EC 2.7.8.8
   CDP-1,2-ditetradec-7-enoylglycerol + L-serine -> CMP + H+ + phosphatidylserine (ditetradec-7-enoyl, n-C14:1)  (cytosol)
   Genes: HMPREF9388_RS06900
   MetaNetX MNXR69814

47. Phosphatidylserine decarboxylase (n-C14:1), EC 4.1.1.65
   H+ + phosphatidylserine (ditetradec-7-enoyl, n-C14:1) -> CO2 + phosphatidylethanolamine (ditetradec-7-enoyl, n-C14:1)  (cytosol)
   Genes: HMPREF9388_RS06905 or WP_002897708.1
   MetaNetX MNXR94266

48. Lysophospholipase L1 (2-acylglycerophosphotidate, n-C14:1), EC 3.1.1.5
   1-tetradec-7-enoyl-sn-glycerol 3-phosphate + H2O -> Glycerol 3-phosphate + H+ + tetradecenoate (n-C14:1)  (cytosol)
   Genes: HMPREF9388_RS01645
   MetaNetX MNXR69333

49. glycerol-3-phosphate acyltransferase (C16:0), EC 2.3.1.15
   Glycerol 3-phosphate + Palmitoyl-ACP (n-C16:0ACP) -> 1-hexadecanoyl-sn-glycerol 3-phosphate + acyl carrier protein  (cytosol)
   Genes: WP_002897506.1 or (HMPREF9388_RS02315 and HMPREF9388_RS07895)
   MetaNetX MNXR69067

50. palmitoyl-1-acylglycerol-3-phosphate O-acyltransferase, EC 2.3.1.51
   1-hexadecanoyl-sn-glycerol 3-phosphate + Palmitoyl-CoA (n-C16:0CoA) -> CoA + 1,2-dihexadecanoyl-sn-glycerol 3-phosphate  (cytosol)
   Genes: HMPREF9388_RS05585 or WP_002897977.1
   MetaNetX MNXR94332

51. CDP-diacylglycerol synthetase (n-C16:0), EC 2.7.7.41
   CTP + H+ + 1,2-dihexadecanoyl-sn-glycerol 3-phosphate -> CDP-1,2-dihexadecanoylglycerol + Diphosphate  (cytosol)
   Genes: HMPREF9388_RS01555 or WP_002899057.1
   MetaNetX MNXR82153

52. Phosphatidylglycerol synthase (n-C16:0), EC 2.7.8.5
   CDP-1,2-dihexadecanoylglycerol + Glycerol 3-phosphate -> CMP + H+ + Phosphatidylglycerophosphate (dihexadecanoyl, n-C16:0)  (cytosol)
   Genes: HMPREF9388_RS00225 or pgsA [WP_002899412.1]
   MetaNetX MNXR69695

53. phosphatidylglycerol phosphate phosphatase (n-C16:0), EC 3.1.3.27
   H2O + Phosphatidylglycerophosphate (dihexadecanoyl, n-C16:0) -> Phosphatidylglycerol (dihexadecanoyl, n-C16:0) + phosphate  (cytosol)
   Genes: HMPREF9388_RS05890
   MetaNetX MNXR69683

54. Phosphatidylserine syntase (n-C16:0), EC 2.7.8.8
   CDP-1,2-dihexadecanoylglycerol + L-serine -> CMP + H+ + phosphatidylserine (dihexadecanoyl, n-C16:0)  (cytosol)
   Genes: HMPREF9388_RS06900
   MetaNetX MNXR69815

55. Phosphatidylserine decarboxylase (n-C16:0), EC 4.1.1.65
   H+ + phosphatidylserine (dihexadecanoyl, n-C16:0) -> CO2 + phosphatidylethanolamine (dihexadecanoyl, n-C16:0)  (cytosol)
   Genes: HMPREF9388_RS06905 or WP_002897708.1
   MetaNetX MNXR69804

56. 1-hexadecanoyl-sn-glycerol 3-phosphate O-acyltransferase (n-C16:0), EC 2.3.1.51
   1-hexadecanoyl-sn-glycerol 3-phosphate + Palmitoyl-ACP (n-C16:0ACP) -> acyl carrier protein + 1,2-dihexadecanoyl-sn-glycerol 3-phosphate  (cytosol)
   Genes: HMPREF9388_RS05585 or WP_002897977.1
   MetaNetX MNXR81583

57. Lysophospholipase L1 (2-acylglycerophosphotidate, n-C16:0), EC 3.1.1.5
   1-hexadecanoyl-sn-glycerol 3-phosphate + H2O -> Glycerol 3-phosphate + H+ + Hexadecanoate (n-C16:0)  (cytosol)
   Genes: HMPREF9388_RS01645
   MetaNetX MNXR69334

58. glycerol-3-phosphate acyltransferase (C16:1), EC 2.3.1.15
   Glycerol 3-phosphate + cis-hexadec-9-enoyl-[acyl-carrier protein] (n-C16:1) -> 1-hexadec-9-enoyl-sn-glycerol 3-phosphate + acyl carrier protein  (cytosol)
   Genes: WP_002897506.1 or (HMPREF9388_RS07895 and HMPREF9388_RS02315)
   MetaNetX MNXR82925

59. 1-hexadec-7-enoyl-sn-glycerol 3-phosphate O-acyltransferase (n-C16:1), EC 2.3.1.51
   1-hexadec-9-enoyl-sn-glycerol 3-phosphate + cis-hexadec-9-enoyl-[acyl-carrier protein] (n-C16:1) -> acyl carrier protein + 1,2-dihexadec-9-enoyl-sn-glycerol 3-phosphate  (cytosol)
   Genes: WP_002897977.1 or HMPREF9388_RS05585
   MetaNetX MNXR81585

60. CDP-diacylglycerol synthetase (n-C16:1), EC 2.7.7.41
   CTP + H+ + 1,2-dihexadec-9-enoyl-sn-glycerol 3-phosphate -> CDP-1,2-dihexadec-9-enoylglycerol + Diphosphate  (cytosol)
   Genes: WP_002899057.1 or HMPREF9388_RS01555
   MetaNetX MNXR68652

61. Phosphatidylglycerol synthase (n-C16:1), EC 2.7.8.5
   CDP-1,2-dihexadec-9-enoylglycerol + Glycerol 3-phosphate -> CMP + H+ + Phosphatidylglycerophosphate (dihexadec-9-enoyl, n-C16:1)  (cytosol)
   Genes: pgsA [WP_002899412.1] or HMPREF9388_RS00225
   MetaNetX MNXR69697

62. phosphatidylglycerol phosphate phosphatase (n-C16:1), EC 3.1.3.27
   H2O + Phosphatidylglycerophosphate (dihexadec-9-enoyl, n-C16:1) -> Phosphatidylglycerol (dihexadec-9-enoyl, n-C16:1) + phosphate  (cytosol)
   Genes: HMPREF9388_RS05890
   MetaNetX MNXR69685

63. Phosphatidylserine syntase (n-C16:1), EC 2.7.8.8
   CDP-1,2-dihexadec-9-enoylglycerol + L-serine -> CMP + H+ + phosphatidylserine (dihexadec-9-enoyl, n-C16:1)  (cytosol)
   Genes: HMPREF9388_RS06900
   MetaNetX MNXR69816

64. Phosphatidylserine decarboxylase (n-C16:1), EC 4.1.1.65
   H+ + phosphatidylserine (dihexadec-9-enoyl, n-C16:1) -> CO2 + phosphatidylethanolamine (dihexadec-9enoyl, n-C16:1)  (cytosol)
   Genes: WP_002897708.1 or HMPREF9388_RS06905
   MetaNetX MNXR84036

65. Lysophospholipase L1 (2-acylglycerophosphotidate, n-C16:1), EC 3.1.1.5
   1-hexadec-9-enoyl-sn-glycerol 3-phosphate + H2O -> Glycerol 3-phosphate + H+ + Hexadecenoate (n-C16:1)  (cytosol)
   Genes: HMPREF9388_RS01645
   MetaNetX MNXR80380

66. glycerol-3-phosphate acyltransferase (C18:0), EC 2.3.1.15
   Glycerol 3-phosphate + Octadecanoyl-ACP (n-C18:0ACP) -> 1-octadecanoyl-sn-glycerol 3-phosphate + acyl carrier protein  (cytosol)
   Genes: WP_002897506.1 or (HMPREF9388_RS07895 and HMPREF9388_RS02315)
   MetaNetX MNXR82926

67. stearoyl-1-acylglycerol-3-phosphate O-acyltransferase, EC 2.3.1.51
   1-octadecanoyl-sn-glycerol 3-phosphate + Stearoyl-CoA (n-C18:0CoA) -> CoA + 1,2-dioctadecanoyl-sn-glycerol 3-phosphate  (cytosol)
   Genes: WP_002897977.1 or HMPREF9388_RS05585
   MetaNetX MNXR94334

68. CDP-diacylglycerol synthetase (n-C18:0), EC 2.7.7.41
   CTP + H+ + 1,2-dioctadecanoyl-sn-glycerol 3-phosphate -> CDP-1,2-dioctadecanoylglycerol + Diphosphate  (cytosol)
   Genes: HMPREF9388_RS01555 or WP_002899057.1
   MetaNetX MNXR82154

69. Phosphatidylglycerol synthase (n-C18:0), EC 2.7.8.5
   CDP-1,2-dioctadecanoylglycerol + Glycerol 3-phosphate -> CMP + H+ + Phosphatidylglycerophosphate (dioctadecanoyl, n-C18:0)  (cytosol)
   Genes: pgsA [WP_002899412.1] or HMPREF9388_RS00225
   MetaNetX MNXR69698

70. phosphatidylglycerol phosphate phosphatase (n-C18:0), EC 3.1.3.27
   H2O + Phosphatidylglycerophosphate (dioctadecanoyl, n-C18:0) -> Phosphatidylglycerol (dioctadecanoyl, n-C18:0) + phosphate  (cytosol)
   Genes: HMPREF9388_RS05890
   MetaNetX MNXR69686

71. Phosphatidylserine syntase (n-C18:0), EC 2.7.8.8
   CDP-1,2-dioctadecanoylglycerol + L-serine -> CMP + H+ + phosphatidylserine (dioctadecanoyl, n-C18:0)  (cytosol)
   Genes: HMPREF9388_RS06900
   MetaNetX MNXR69817

72. Phosphatidylserine decarboxylase (n-C18:0), EC 4.1.1.65
   H+ + phosphatidylserine (dioctadecanoyl, n-C18:0) -> CO2 + phosphatidylethanolamine (dioctadecanoyl, n-C18:0)  (cytosol)
   Genes: WP_002897708.1 or HMPREF9388_RS06905
   MetaNetX MNXR69806

73. Phosphatidate phosphatase (n-C18:0), EC 3.1.3.4
   H2O + 1,2-dioctadecanoyl-sn-glycerol 3-phosphate -> 1,2-Diacyl-sn-glycerol (dioctadecanoyl, n-C18:0) + phosphate  (cytosol)
   MetaNetX MNXR94236

74. diacylglycerol kinase (n-C18:0), EC 2.7.1.107
   1,2-Diacyl-sn-glycerol (dioctadecanoyl, n-C18:0) + ATP -> ADP + H+ + 1,2-dioctadecanoyl-sn-glycerol 3-phosphate  (cytosol)
   Genes: WP_002897927.1 or HMPREF9388_RS09595 or DQM63_RS07190 [WP_002895076.1] or DQM63_RS01570 [WP_000301974.1]
   MetaNetX MNXR94183

75. 1-octadecanoyl-sn-glycerol 3-phosphate O-acyltransferase (n-C18:0), EC 2.3.1.51
   1-octadecanoyl-sn-glycerol 3-phosphate + Octadecanoyl-ACP (n-C18:0ACP) -> acyl carrier protein + 1,2-dioctadecanoyl-sn-glycerol 3-phosphate  (cytosol)
   Genes: WP_002897977.1 or HMPREF9388_RS05585
   MetaNetX MNXR81586

76. Lysophospholipase L1 (2-acylglycerophosphotidate, n-C18:0), EC 3.1.1.5
   1-octadecanoyl-sn-glycerol 3-phosphate + H2O -> Glycerol 3-phosphate + H+ + octadecanoate (n-C18:0)  (cytosol)
   Genes: HMPREF9388_RS01645
   MetaNetX MNXR69336

77. glycerol-3-phosphate acyltransferase (C18:1), EC 2.3.1.15
   Glycerol 3-phosphate + cis-octadec-11-enoyl-[acyl-carrier protein] (n-C18:1) -> 1-octadec-11-enoyl-sn-glycerol 3-phosphate + acyl carrier protein  (cytosol)
   Genes: WP_002897506.1 or (HMPREF9388_RS07895 and HMPREF9388_RS02315)
   MetaNetX MNXR82928

78. 1-octadec-7-enoyl-sn-glycerol 3-phosphate O-acyltransferase (n-C18:1), EC 2.3.1.51
   1-octadec-11-enoyl-sn-glycerol 3-phosphate + cis-octadec-11-enoyl-[acyl-carrier protein] (n-C18:1) -> acyl carrier protein + 1,2-dioctadec-11-enoyl-sn-glycerol 3-phosphate  (cytosol)
   Genes: HMPREF9388_RS05585 or WP_002897977.1
   MetaNetX MNXR81588

79. CDP-diacylglycerol synthetase (n-C18:1), EC 2.7.7.41
   CTP + H+ + 1,2-dioctadec-11-enoyl-sn-glycerol 3-phosphate -> CDP-1,2-dioctadec-11-enoylglycerol + Diphosphate  (cytosol)
   Genes: HMPREF9388_RS01555 or WP_002899057.1
   MetaNetX MNXR68654

80. Phosphatidylglycerol synthase (n-C18:1), EC 2.7.8.5
   CDP-1,2-dioctadec-11-enoylglycerol + Glycerol 3-phosphate -> CMP + H+ + Phosphatidylglycerophosphate (dioctadec-11-enoyl, n-C18:1)  (cytosol)
   Genes: pgsA [WP_002899412.1] or HMPREF9388_RS00225
   MetaNetX MNXR69699

81. phosphatidylglycerol phosphate phosphatase (n-C18:1), EC 3.1.3.27
   H2O + Phosphatidylglycerophosphate (dioctadec-11-enoyl, n-C18:1) -> Phosphatidylglycerol (dioctadec-11-enoyl, n-C18:1) + phosphate  (cytosol)
   Genes: HMPREF9388_RS05890
   MetaNetX MNXR69687

82. Phosphatidylserine syntase (n-C18:1), EC 2.7.8.8
   CDP-1,2-dioctadec-11-enoylglycerol + L-serine -> CMP + H+ + phosphatidylserine (dioctadec-11-enoyl, n-C18:1)  (cytosol)
   Genes: HMPREF9388_RS06900
   MetaNetX MNXR69818

83. Phosphatidylserine decarboxylase (n-C18:1), EC 4.1.1.65
   H+ + phosphatidylserine (dioctadec-11-enoyl, n-C18:1) -> CO2 + phosphatidylethanolamine (dioctadec-11-enoyl, n-C18:1)  (cytosol)
   Genes: HMPREF9388_RS06905 or WP_002897708.1
   MetaNetX MNXR69807

84. Lysophospholipase L1 (2-acylglycerophosphotidate, n-C18:1), EC 3.1.1.5
   1-octadec-11-enoyl-sn-glycerol 3-phosphate + H2O -> Glycerol 3-phosphate + H+ + octadecenoate (n-C18:1)  (cytosol)
   Genes: HMPREF9388_RS01645
   MetaNetX MNXR69337

85. anteisopentadecanoyl-glycerol-3-phosphate O-acyltransferase, EC 2.3.1.15
   fa4coa,Anteiso-C15:0 CoA Anteisopentadecanoyl-CoA + Glycerol 3-phosphate + H+ -> 1-anteisopentadecanoyl-sn-glycerol 3-phosphate (12-methyl-tetradecanoyl, anteiso-C15) + CoA  (cytosol)
   Genes: WP_002897506.1 or (HMPREF9388_RS02315 and HMPREF9388_RS07895)
   MetaNetX MNXR28666

86. anteisopentadecanoyl-1-acylglycerol-3-phosphate O-acyltransferase, EC 2.3.1.51
   1-anteisopentadecanoyl-sn-glycerol 3-phosphate (12-methyl-tetradecanoyl, anteiso-C15) + fa4coa,Anteiso-C15:0 CoA Anteisopentadecanoyl-CoA -> CoA + H+ + 1,2-dianteisopentadecanoyl-sn-glycerol 3-phosphate (12-methyl-tetradecanoyl, anteiso-C15)  (cytosol)
   Genes: HMPREF9388_RS05585 or WP_002897977.1
   MetaNetX MNXR28675

87. anteisopentadecanoyl-phosphatidate cytidylyltransferase, EC 2.7.7.41
   CTP + H+ + 1,2-dianteisopentadecanoyl-sn-glycerol 3-phosphate (12-methyl-tetradecanoyl, anteiso-C15) -> CDP-1,2-dianteisopentadecanoylglycerol (12-methyl-tetradecanoyl, anteiso-C15) + Diphosphate  (cytosol)
   Genes: HMPREF9388_RS01555 or WP_002899057.1
   MetaNetX MNXR80505

88. anteisopentadecanoyl-CDPdiacylglycerolsn-glycerol-3-phosphate 3-phosphatidyltransferase, EC 2.7.8.5
   CDP-1,2-dianteisopentadecanoylglycerol (12-methyl-tetradecanoyl, anteiso-C15) + Glycerol 3-phosphate -> CMP + H+ + Phosphatidylglycerophosphate (12-methyl-tetradecanoyl, anteiso-C15)  (cytosol)
   Genes: pgsA [WP_002899412.1] or HMPREF9388_RS00225
   MetaNetX MNXR28720

89. anteisopentadecanoyl-Phosphatidylglycerophosphate phosphohydrolase, EC 3.1.3.27
   H2O + Phosphatidylglycerophosphate (12-methyl-tetradecanoyl, anteiso-C15) -> Phosphatidylglycerol (12-methyl-tetradecanoyl, anteiso-C15) + phosphate  (cytosol)
   Genes: HMPREF9388_RS05890
   MetaNetX MNXR28726

90. anteisopentadecanoyl-CDPdiacylglycerol-serine O-phosphatidyltransferase, EC 2.7.8.8
   CDP-1,2-dianteisopentadecanoylglycerol (12-methyl-tetradecanoyl, anteiso-C15) + L-serine -> CMP + H+ + Phosphatidylserine (12-methyl-tetradecanoyl, anteiso-C15)  (cytosol)
   Genes: HMPREF9388_RS06900
   MetaNetX MNXR28687

91. anteisopentadecanoyl-phosphatidylserine decarboxylase, EC 4.1.1.65
   H+ + Phosphatidylserine (12-methyl-tetradecanoyl, anteiso-C15) -> CO2 + Phosphatidylethanolamine (12-methyl-tetradecanoyl, anteiso-C15)  (cytosol)
   Genes: HMPREF9388_RS06905 or WP_002897708.1
   MetaNetX MNXR28693

92. anteisoheptadecanoyl-glycerol-3-phosphate O-acyltransferase, EC 2.3.1.15
   fa12coa,Anteiso-C17:0 CoA Anteisoheptadecanoyl-CoA + Glycerol 3-phosphate -> 1-anteisoheptadecanoyl-sn-glycerol 3-phosphate (14-methyl-hexadecanoyl, anteiso-C17) + CoA  (cytosol)
   Genes: WP_002897506.1 or (HMPREF9388_RS07895 and HMPREF9388_RS02315)
   MetaNetX MNXR28663

93. anteisoheptadecanoyl-1-acylglycerol-3-phosphate O-acyltransferase, EC 2.3.1.51
   1-anteisoheptadecanoyl-sn-glycerol 3-phosphate (14-methyl-hexadecanoyl, anteiso-C17) + fa12coa,Anteiso-C17:0 CoA Anteisoheptadecanoyl-CoA -> CoA + 1,2-dianteisoheptadecanoyl-sn-glycerol 3-phosphate (14-methyl-hexadecanoyl, anteiso-C17)  (cytosol)
   Genes: HMPREF9388_RS05585 or WP_002897977.1
   MetaNetX MNXR28671

94. anteisoheptadecanoyl-phosphatidate cytidylyltransferase, EC 2.7.7.41
   CTP + H+ + 1,2-dianteisoheptadecanoyl-sn-glycerol 3-phosphate (14-methyl-hexadecanoyl, anteiso-C17) -> CDP-1,2-dianteisoheptadecanoylglycerol (14-methyl-hexadecanoyl, anteiso-C17) + Diphosphate  (cytosol)
   Genes: HMPREF9388_RS01555 or WP_002899057.1
   MetaNetX MNXR80502

95. anteisoheptadecanoyl-CDPdiacylglycerolsn-glycerol-3-phosphate 3-phosphatidyltransferase, EC 2.7.8.5
   CDP-1,2-dianteisoheptadecanoylglycerol (14-methyl-hexadecanoyl, anteiso-C17) + Glycerol 3-phosphate -> CMP + H+ + Phosphatidylglycerophosphate (14-methyl-hexadecanoyl, anteiso-C17)  (cytosol)
   Genes: pgsA [WP_002899412.1] or HMPREF9388_RS00225
   MetaNetX MNXR28717

96. anteisoheptadecanoyl-Phosphatidylglycerophosphate phosphohydrolase, EC 3.1.3.27
   H2O + Phosphatidylglycerophosphate (14-methyl-hexadecanoyl, anteiso-C17) -> Phosphatidylglycerol (14-methyl-hexadecanoyl, anteiso-C17) + phosphate  (cytosol)
   Genes: HMPREF9388_RS05890
   MetaNetX MNXR28723

97. anteisoheptadecanoyl-CDPdiacylglycerol-serine O-phosphatidyltransferase, EC 2.7.8.8
   CDP-1,2-dianteisoheptadecanoylglycerol (14-methyl-hexadecanoyl, anteiso-C17) + L-serine -> CMP + H+ + Phosphatidylserine (14-methyl-hexadecanoyl, anteiso-C17)  (cytosol)
   Genes: HMPREF9388_RS06900
   MetaNetX MNXR28684

98. anteisoheptadecanoyl-phosphatidylserine decarboxylase, EC 4.1.1.65
   H+ + Phosphatidylserine (14-methyl-hexadecanoyl, anteiso-C17) -> CO2 + Phosphatidylethanolamine (14-methyl-hexadecanoyl, anteiso-C17)  (cytosol)
   Genes: WP_002897708.1 or HMPREF9388_RS06905
   MetaNetX MNXR28690

99. anteisoheptadecanoyl-phosphatidic acid phosphatase, EC 3.1.3.4
   H2O + 1,2-dianteisoheptadecanoyl-sn-glycerol 3-phosphate (14-methyl-hexadecanoyl, anteiso-C17) -> 1,2-Dianteisoheptadecanoyl-sn-glycerol + phosphate  (cytosol)
   MetaNetX MNXR28696

100. anteisoheptadecanoyl-UDP-glucosyltransferase (monoglucosyl)
   1,2-Dianteisoheptadecanoyl-sn-glycerol + UDPglucose <-> H+ + Monoglucosyl-1,2 dianteisoheptadecanoylglycerol + UDP  (cytosol)
   MetaNetX MNXR80529

Subsystem: Glycerophospholipid metabolism